AGORA2 Escherichia coli 96 0427: Ascorbate and aldarate metabolism
Organism: Escherichia coli 96 0427
8 reactions and 13 genes.

reaction | equation | compartment | EC | gene rule | PMID
2DDPENTHL: 2-Dehydro-3-deoxy-L-arabinonate hydro-lyase | 2-Dehydro-3-deoxy-L-pentonate => 2,5-Dioxopentanoate + H2O | cytosol | 4.2.1.43 | WP_000169624.1 or BB96_RS11880 or BB96_RS11800 or WP_000048190.1 | -
ASCBPL: L-ascorbate 6-phosphate lactonase | L-ascorbate-6-phosphate + H2O => 3-keto-L-gulonate-6-phosphate + H+ | cytosol | 3.1.1.- | BB96_RS01000 | -
GALCTD: galactarate dehydratase | D-Galactarate => 5-Dehydro-4-deoxy-D-glucarate + H2O | cytosol | 4.2.1.42 | BB96_RS06435 or (WP_001226597.1 or BB96_RS03025) | -
GLCRAL: 5-dehydro-4-deoxyglucarate aldolase | 5-Dehydro-4-deoxy-D-glucarate => 2-Hydroxy-3-oxopropanoate + Pyruvate | cytosol | 4.1.2.20 | BB96_RS06445 | -
2DH3DGLCA: 2-dehydro-3-deoxyglucarate aldolase (EC 4.1.2.20) | 2-Hydroxy-3-oxopropanoate + Pyruvate <=> 2-Dehydro-3-deoxy-D-glucarate | cytosol | 4.1.2.20 | BB96_RS06445 | -
GLCRD: glucarate dehydratase | D-glucarate(2-) => 5-Dehydro-4-deoxy-D-glucarate + H2O | cytosol | 4.2.1.40 | WP_000098255.1 or WP_000250627.1 or BB96_RS08140 | -
GLCRHL: D-glucarate hydro-lyase | D-glucarate(2-) => 2-Dehydro-3-deoxy-D-glucarate + H2O | cytosol | 4.2.1.40 | WP_000250627.1 or WP_000098255.1 or BB96_RS08140 | -
LGCN14LACH: L-Gulono-1,4-lactone lactonohydrolase | L-gulono-1,4-lactone + H2O <=> L-gulonate + H+ | cytosol | - | WP_000635546.1 | -

Genes: WP_000169624.1, BB96_RS11880, BB96_RS11800, WP_000048190.1, BB96_RS06445, BB96_RS01000, BB96_RS06435, WP_001226597.1, BB96_RS03025, WP_000098255.1, WP_000250627.1, BB96_RS08140, WP_000635546.1